One subsystem of blankName (saracardoso/Metabolic_Models), a genome-scale metabolic model of Homo sapiens: 12 reactions and 6 genes.

reaction | equation | compartment | EC | gene rule | PMID
MAR02281 | H+ + myristoyl-CoA + NADPH + O2 → (9E)-tetradecenoyl-CoA + 2 H2O + NADP+ | cytosol | 1.14.19.1 | SCD or SCD5 | - Closed in the default model.
MAR02282 | H+ + myristoyl-CoA + NADPH + O2 → (7Z)-tetradecenoyl-CoA + 2 H2O + NADP+ | cytosol | 1.14.19.1 | SCD or SCD5 | - Closed in the default model.
MAR02284 | H+ + myristoyl-CoA + NADPH + O2 → 5-tetradecenoyl-CoA + 2 H2O + NADP+ | cytosol | 1.14.19.1 | SCD or SCD5 | - Closed in the default model.
MAR02286 | H+ + NADPH + O2 + palmitoyl-CoA → 2 H2O + NADP+ + palmitoleoyl-CoA | cytosol | 1.14.19.1 | SCD or SCD5 | - Closed in the default model.
MAR02287 | H+ + NADPH + O2 + palmitoyl-CoA → 7-hexadecenoyl-CoA + 2 H2O + NADP+ | cytosol | 1.14.19.1 | SCD or SCD5 | - Closed in the default model.
MAR02292 | H+ + NADPH + O2 + stearoyl-CoA → (13Z)-octadecenoyl-CoA + 2 H2O + NADP+ | cytosol | 1.14.19.1 | SCD or SCD5 | - Closed in the default model.
MAR02293 | H+ + NADPH + O2 + stearoyl-CoA → cis-vaccenoyl-CoA + 2 H2O + NADP+ | cytosol | 1.14.19.1 | SCD or SCD5 | -
MAR02294 | H+ + NADPH + O2 + stearoyl-CoA → 2 H2O + NADP+ + oleoyl-CoA | cytosol | 1.14.19.1 | SCD or SCD5 or FADS6 | - Closed in the default model.
MAR02359 | H+ + NADPH + O2 + oleoyl-CoA → (6Z,9Z)-octadecadienoyl-CoA + 2 H2O + NADP+ | cytosol | 1.14.19.- | FADS2 or FADS1 or FADS3 | - Closed in the default model.
MAR02295 | H+ + NADPH + O2 + stearoyl-CoA → (9E)-octadecenoyl-CoA + 2 H2O + NADP+ | cytosol | 1.14.19.1 | SCD or SCD5 | - Closed in the default model.
MAR02296 | H+ + NADPH + O2 + stearoyl-CoA → (7Z)-octadecenoyl-CoA + 2 H2O + NADP+ | cytosol | 1.14.19.1 | SCD or SCD5 | -
MAR02365 | (8Z,11Z)-eicosadienoyl-CoA + H+ + NADPH + O2 → (5Z,8Z,11Z)-eicosatrienoyl-CoA + 2 H2O + NADP+ | cytosol | 1.14.19.- | FADS2 or FADS1 or FADS3 | - Closed in the default model.

Genes: SCD, SCD5, FADS6, FADS2, FADS1, FADS3

Subsystem: Fatty acid desaturation (even-chain)